Methionine and cysteine metabolism in Listeria grayi DSM 20601
Subsystem of Listeria_grayi_DSM_20601 (opencobra/cobratoolbox), a genome-scale metabolic model of Listeria grayi DSM 20601. It holds 20 reactions and 16 genes.

reaction | equation | compartment | EC | gene rule | PMID
homoserine O-trans-acetylase | Acetyl-CoA + L-homoserine <-> CoA + O-Acetyl-L-homoserine | cytosol | 2.3.1.31 | 525367.9.peg.1519 | -
O-Acetyl-L-homoserine succinate-lyase (adding cysteine) | L-cysteine + O-Acetyl-L-homoserine -> H+ + acetate + L-cystathionine | cytosol | 2.5.1.48 | 525367.9.peg.630 | -
cysteine synthase (Thiosulfate) | O-Acetyl-L-serine + Reduced thioredoxin + thiosulfate(2-) <-> H+ + acetate + L-cysteine + Oxidized thioredoxin + Sulfite | cytosol | - | 525367.9.peg.163 or 525367.9.peg.2131 | -
Cysteine Desulfhydrase | H2O + L-cysteine -> pyruvate + Ammonium + Hydrogen sulfide | cytosol | 4.4.1.1, 4.4.1.28, 4.4.1.8 | 525367.9.peg.162 or 525367.9.peg.629 | -
cysteine synthase | Hydrogen sulfide + O-Acetyl-L-serine -> H+ + acetate + L-cysteine | cytosol | 2.5.1.47, 2.5.1.65 | 525367.9.peg.163 or 525367.9.peg.2131 | -
O-succinylhomoserine lyase reversible | L-cysteine + O-Succinyl-L-homoserine <-> H+ + L-cystathionine + Succinate | cytosol | - | 525367.9.peg.630 | -
cystathionine g-lyase | H2O + L-cystathionine -> 2-Oxobutanoate + Ammonium + L-cysteine | cytosol | 4.4.1.1 | 525367.9.peg.162 | -
O-succinylhomoserine lyase (elimination), reversible | H2O + O-Succinyl-L-homoserine <-> H+ + 2-Oxobutanoate + Ammonium + Succinate | cytosol | 2.5.1.48, 4.2.99.9, 4.3.1 | 525367.9.peg.630 | -
cystathionine b-lyase | H2O + L-cystathionine -> pyruvate + Ammonium + L-homocysteine | cytosol | 4.4.1.8 | 525367.9.peg.629 | -
cystathionine beta-synthase | L-homocysteine + L-serine -> H2O + L-cystathionine | cytosol | 4.2.1.22 | 525367.9.peg.163 | -
5 methyltetrahydropteroyltriglutamate homocysteine S methyltransferase | 5 Methyltetrahydropteroyltri L glutamate + L-homocysteine -> Tetrahydropteroyltri L glutamate + L-methionine | cytosol | - | 525367.9.peg.631 | -
methionine adenosyltransferase | H2O + ATP + L-methionine -> phosphate + S-Adenosyl-L-methionine + Diphosphate | cytosol | 2.5.1.6 | 525367.9.peg.614 | -
Methyltransferase | H+ + S-Adenosyl-L-homocysteine + 5 Methyltetrahydropteroyltri L glutamate <-> S-Adenosyl-L-methionine + Tetrahydropteroyltri L glutamate | cytosol | - | 525367.9.peg.631 | -
S-Adenosyl-L-methionine DNA cytosine-5--methyltransferase | S-Adenosyl-L-methionine + DNA cytosine -> H+ + S-Adenosyl-L-homocysteine + DNA 5-methylcytosine | cytosol | - | 525367.9.peg.161 | -
S-adenosylhomocysteine nucleosidase reversible | H2O + S-Adenosyl-L-homocysteine <-> Adenine + S-Ribosyl-L-homocysteine | cytosol | 3.2.2.9 | 525367.9.peg.407 | -
S-ribosylhomocysteine cleavage enzyme | S-Ribosyl-L-homocysteine -> L-homocysteine + 4,5-dihydroxy-2,3-pentanedione | cytosol | 4.4.1.21 | 525367.9.peg.201 | -
O-succinylhomoserine lyase (H2S), irreversible | Hydrogen sulfide + O-Succinyl-L-homoserine -> H+ + L-homocysteine + Succinate | cytosol | 2.5.1.-, 2.5.1.48 | 525367.9.peg.630 | -
Serine acetyltransferase (EC 2.3.1.30) | Acetyl-CoA + L-serine -> CoA + O-Acetyl-L-serine | cytosol | - | 525367.9.peg.1019 or 525367.9.peg.32 | -
2-keto-4-methylthiobutyrate transamination | L-glutamate(1-) + 2-keto-4-methylthiobutyrate -> 2-Oxoglutarate + L-methionine | cytosol | 2.6.1.5, 2.6.1.57 | 525367.9.peg.1187 | -
L-serine ammonia-lyase Glycine, serine and threonine metabolism EC:4.3.1.17 | L-serine -> pyruvate + Ammonium | cytosol | - | 525367.9.peg.1090 and 525367.9.peg.1091 | -